Cardiolipin Biosynthesis CL(10:0/i-14:0/i-15:0/i-15:0) (PW182971)

Organism: Homo sapiens
Category: Metabolic

Summary
Cardiolipin (CL) is an important component of the inner mitochondrial membrane where it constitutes about 20% of the total lipid composition. It is essential for the optimal function of numerous enzymes that are involved in mitochondrial energy metabolism (Wikipedia). Cardiolipin biosynthesis occurs mainly in the mitochondria, but there also exists an alternative synthesis route for CDP-diacylglycerol that takes place in the endoplasmic reticulum. This second route may supplement this pathway. All membrane-localized enzymes are coloured dark green in the image. First, dihydroxyacetone phosphate (or glycerone phosphate) from glycolysis is used by the cytosolic enzyme glycerol-3-phosphate dehydrogenase [NAD(+)] to synthesize sn-glycerol 3-phosphate. Second, the mitochondrial outer membrane enzyme glycerol-3-phosphate acyltransferase esterifies an acyl-group to the sn-1 position of sn-glycerol 3-phosphate to form 1-acyl-sn-glycerol 3-phosphate (lysophosphatidic acid or LPA). Third, the enzyme 1-acyl-sn-glycerol-3-phosphate acyltransferase converts LPA into phosphatidic acid (PA or 1,2-diacyl-sn-glycerol 3-phosphate) by esterifying an acyl-group to the sn-2 position of the glycerol backbone. PA is then transferred to the inner mitochondrial membrane to continue cardiolipin synthesis. Fourth, magnesium-dependent phosphatidate cytidylyltransferase catalyzes the conversion of PA into CDP-diacylglycerol. Fifth, CDP-diacylglycerol--glycerol-3-phosphate 3-phosphatidyltransferase synthesizes phosphatidylglycerophosphate (PGP). Sixth, phosphatidylglycerophosphatase and protein-tyrosine phosphatase dephosphorylates PGP to form phosphatidylglycerol (PG). Last, cardiolipin synthase catalyzes the synthesis of cardiolipin by transferring a phosphatidyl group from a second CDP-diacylglycerol to PG. It requires a divalent metal cation cofactor.

Proteins
Glycerol-3-phosphate dehydrogenase [NAD(+)], cytoplasmic (GPD1, P21695); 1-Acyl-sn-glycerol-3-phosphate acyltransferase epsilon (AGPAT5, Q9NUQ2); Phosphatidate cytidylyltransferase 2 (CDS2, O95674); CDP-diacylglycerol--glycerol-3-phosphate 3-phosphatidyltransferase, mitochondrial (PGS1, Q32NB8); Phosphatidylglycerophosphatase and protein-tyrosine phosphatase 1 (PTPMT1, Q8WUK0); Cardiolipin synthase (CRLS1, Q9UJA2); Glycerol-3-phosphate acyltransferase

Genes in the diagram
GPAM

Metabolites
CDP-DG(i-15:0/i-15:0); Coenzyme A; Cytidine monophosphate; Cytidine triphosphate; Decanoyl-CoA; Dihydroxyacetone phosphate; Glycerol 3-phosphate; Hydrogen Ion; Isotetradecanoyl-CoA; LysoPA(10:0/0:0); NAD; NADH; PA(10:0/i-14:0); PG(16:0/16:0); Phosphate; Pyrophosphate; Water

Reactions among these elements
1. Dihydroxyacetone phosphate + NADH => Glycerol 3-phosphate + NAD; catalyst: Glycerol-3-phosphate dehydrogenase [NAD(+)], cytoplasmic (GPD1)
2. Decanoyl-CoA + Glycerol 3-phosphate => Coenzyme A + LysoPA(10:0/0:0); catalyst: Glycerol-3-phosphate acyltransferase (GPAM), glycerol-3-phosphate acyltransferase
3. LysoPA(10:0/0:0) + Isotetradecanoyl-CoA => Coenzyme A + PA(10:0/i-14:0); catalyst: 1-Acyl-sn-glycerol-3-phosphate acyltransferase epsilon

References
PMID 16678169, PMID 21173190, PMID 22409430, PMID 18238778, PMID 16460752